Reactions with no subsystem in an organism or community that the file does not name (part 107 of 162)
Subsystem of consensus_com (YunliEricHsieh/IMIC), a genome-scale metabolic model of an organism or community that the file does not name. It holds 46886 reactions and 11786 genes.

29906. MNXR191099_c14
   MNXM3 + MNXM1103936 + MNXM39 → MNXM9 + MNXM40333 + MNXM1102376  (cytosol_14)

29907. MNXR191095_c14
   H2O + MNXM1102376 → MNXM1 + MNXM1103936 + MNXM39  (cytosol_14)
   Genes: HLV39_RS04775

29908. MNXR166698_c14
   2 MNXM1 + MNXM1103936 + MNXM1094915 → H2O + MNXM511 + MNXM1104522  (cytosol_14)
   Genes: HLV39_RS05015

29909. MNXR166374_c14
   MNXM3 + MNXM39 + MNXM1104522 → MNXM1 + MNXM9 + MNXM40333 + MNXM1094915  (cytosol_14)
   Genes: HLV39_RS11555

29910. MNXR165700_c14_r
   MNXM1 + MNXM1103936 + MNXM1094915 → MNXM1102376 + MNXM1104522  (cytosol_14)
   Genes: HLV39_RS05015

29911. MNXR139056_c14
   MNXM3 + MNXM741173 + MNXM1102376 → MNXM1 + MNXM9 + MNXM40333 + MNXM33047  (cytosol_14)
   Genes: HLV39_RS03095

29912. MNXR99608_c14
   MNXM1 + MNXM738702 + MNXM1105927 → MNXM5 + MNXM162674  (cytosol_14)

29913. MNXR99492_c14
   MNXM735438 + MNXM282 + MNXM162674 → MNXM1 + H2O + MNXM1105927 + MNXM726339 + MNXM2212  (cytosol_14)

29914. MNXR144949_c14
   MNXM1 + MNXM738702 + MNXM1108073 → MNXM5 + MNXM9 + MNXM739945  (cytosol_14)
   Genes: HLV39_RS01340

29915. MNXR157915_c14
   H2O + MNXM5 + MNXM1453 → 2 MNXM1 + MNXM738702 + MNXM741173  (cytosol_14)

29916. MNXR192594_c14
   MNXM1 + MNXM1105936 + MNXM1104451 → MNXM1105762 + MNXM13 + MNXM1104270  (cytosol_14)
   Genes: HLV39_RS10115

29917. MNXR154230_c14_r
   MNXM1105762 + MNXM1093195 → 2 MNXM1 + MNXM1105936 + MNXM1093205  (cytosol_14)
   Genes: HLV39_RS01875

29918. MNXR154859_c14
   H2O + MNXM1105936 + MNXM457 → MNXM1 + MNXM1105762 + MNXM289  (cytosol_14)
   Genes: HLV39_RS03915

29919. MNXR154231_c14_r
   2 MNXM1 + MNXM1105762 + MNXM1093436 → MNXM1105936 + MNXM1093438  (cytosol_14)
   Genes: HLV39_RS01875

29920. MNXR157246_c14
   H2O + MNXM1093438 → MNXM1 + MNXM727276 + MNXM12480  (cytosol_14)
   Genes: HLV39_RS01170

29921. MNXR157258_c14
   MNXM3 + MNXM727276 + MNXM12480 → MNXM11 + MNXM728294 + MNXM1093438  (cytosol_14)
   Genes: HLV39_RS02910

29922. MNXR188533_c14
   H2O + MNXM728294 → MNXM9 + MNXM1105760  (cytosol_14)
   Genes: HLV39_RS01665 or HLV39_RS05110 or HLV39_RS09000 or HLV39_RS10175

29923. MNXR133777_c14
   MNXM9 + MNXM1105760 → MNXM168 + MNXM1103205  (cytosol_14)
   Genes: HLV39_RS15690

29924. MNXR146175_c14_r
   MNXM733114 + MNXM1103205 → MNXM9 + MNXM1103400  (cytosol_14)
   Genes: HLV39_RS15690

29925. MNXR146175_c14
   MNXM9 + MNXM1103400 → MNXM733114 + MNXM1103205  (cytosol_14)
   Genes: HLV39_RS15690

29926. MNXR189834_c14_r
   MNXM1103205 + MNXM1102325 → MNXM9 + MNXM733458  (cytosol_14)
   Genes: HLV39_RS15690

29927. MNXR189834_c14
   MNXM9 + MNXM733458 → MNXM1103205 + MNXM1102325  (cytosol_14)
   Genes: HLV39_RS15690

29928. MNXR145636_c14
   MNXM9 + MNXM1093344 → MNXM1106065 + MNXM1104039  (cytosol_14)

29929. MNXR145636_c14_r
   MNXM1106065 + MNXM1104039 → MNXM9 + MNXM1093344  (cytosol_14)

29930. MNXR145639_c14_r
   MNXM1106065 + MNXM1093344 → MNXM9 + MNXM1104130  (cytosol_14)

29931. MNXR145639_c14
   MNXM9 + MNXM1104130 → MNXM1106065 + MNXM1093344  (cytosol_14)

29932. MNXR192018_c14
   MNXM1106065 → MNXM1105858  (cytosol_14)
   Genes: HLV39_RS16100 or HLV39_RS09755 or HLV39_RS14920

29933. MNXR191975_c14
   MNXM1105858 → MNXM1107898  (cytosol_14)
   Genes: HLV39_RS15520

29934. MNXR173115_c14
   MNXM1107898 + MNXM1101474 → MNXM1 + MNXM1106095 + MNXM1102128  (cytosol_14)
   Genes: HLV39_RS13230

29935. MNXR188728_c14
   MNXM1 + MNXM73 + MNXM1102128 → MNXM23 + MNXM1101474  (cytosol_14)
   Genes: HLV39_RS08380

29936. MNXR188547_c14
   H2O + MNXM1101474 → MNXM1 + MNXM11 + MNXM1104823  (cytosol_14)
   Genes: HLV39_RS07375 or HLV39_RS13785

29937. MNXR151527_c14_r
   MNXM1104823 + MNXM732171 → MNXM733032 + MNXM730303  (cytosol_14)
   Genes: HLV39_RS12995

29938. MNXR151527_c14
   MNXM733032 + MNXM730303 → MNXM1104823 + MNXM732171  (cytosol_14)
   Genes: HLV39_RS12995

29939. MNXR145902_c14_r
   MNXM1104823 + MNXM732762 → MNXM733032 + MNXM732168  (cytosol_14)
   Genes: HLV39_RS12995

29940. MNXR145902_c14
   MNXM733032 + MNXM732168 → MNXM1104823 + MNXM732762  (cytosol_14)
   Genes: HLV39_RS12995

29941. MNXR152763_c14_r
   MNXM1104823 + MNXM1101902 → MNXM1104529 + MNXM733032  (cytosol_14)
   Genes: HLV39_RS09740

29942. MNXR151858_c14
   MNXM732761 + MNXM1104529 → MNXM1 + MNXM1102128 + MNXM739668  (cytosol_14)
   Genes: HLV39_RS13010

29943. MNXR146332_c14
   MNXM741334 + MNXM1102128 → H2O + MNXM729076 + MNXM572  (cytosol_14)
   Genes: HLV39_RS04530 or HLV39_RS14990 or (HLV39_RS02210 and HLV39_RS02215) or (HLV39_RS00075 and HLV39_RS02210 and HLV39_RS02215) or (HLV39_RS02210 and HLV39_RS02215 and HLV39_RS14990)

29944. MNXR101932_c14
   H2O + MNXM572 → MNXM1 + MNXM9 + MNXM234  (cytosol_14)
   Genes: HLV39_RS01040

29945. MNXR145076_c14
   MNXM1 + MNXM738702 + MNXM731032 → MNXM5 + MNXM1453 + MNXM90886  (cytosol_14)
   Genes: HLV39_RS13400

29946. MNXR99850_c14
   MNXM1453 → MNXM405  (cytosol_14)
   Genes: HLV39_RS15590

29947. MNXR103095_c14
   2 MNXM405 → MNXM1 + 2 H2O + MNXM554  (cytosol_14)
   Genes: HLV39_RS01120

29948. MNXR100303_c14
   MNXM1 + 2 MNXM69 → MNXM13 + MNXM475  (cytosol_14)

29949. MNXR100682_c14_r
   MNXM1 + MNXM10 + MNXM475 → MNXM8 + MNXM732052  (cytosol_14)
   Genes: HLV39_RS04220

29950. MNXR100682_c14
   MNXM8 + MNXM732052 → MNXM1 + MNXM10 + MNXM475  (cytosol_14)
   Genes: HLV39_RS04220

29951. MNXR149084_c14
   MNXM1 + MNXM10 + MNXM728724 → MNXM8 + MNXM728548  (cytosol_14)
   Genes: HLV39_RS00110 or HLV39_RS02910 or HLV39_RS06845 or HLV39_RS08535 or HLV39_RS09830 or HLV39_RS09880 or HLV39_RS10055 or HLV39_RS10060 or HLV39_RS10155 or HLV39_RS10170 or HLV39_RS10190 or HLV39_RS10345 or HLV39_RS10255 or HLV39_RS12705 or HLV39_RS12825 or HLV39_RS03150

29952. MNXR149091_c14
   MNXM1 + MNXM728548 + MNXM731940 → MNXM13 + MNXM728603 + MNXM740696  (cytosol_14)
   Genes: HLV39_RS00110 or HLV39_RS02910 or HLV39_RS06845 or HLV39_RS08535 or HLV39_RS09830 or HLV39_RS09880 or HLV39_RS10055 or HLV39_RS10060 or HLV39_RS10155 or HLV39_RS10170 or HLV39_RS10190 or HLV39_RS10345 or HLV39_RS10255 or HLV39_RS12705 or HLV39_RS12825 or HLV39_RS03505 or HLV39_RS05725 or HLV39_RS08595

29953. MNXR152666_c14_r
   MNXM1 + MNXM738702 + MNXM728603 → MNXM5 + MNXM733097  (cytosol_14)
   Genes: HLV39_RS00110 or HLV39_RS02910 or HLV39_RS06845 or HLV39_RS08535 or HLV39_RS09830 or HLV39_RS09880 or HLV39_RS10055 or HLV39_RS10060 or HLV39_RS10155 or HLV39_RS10170 or HLV39_RS10190 or HLV39_RS10345 or HLV39_RS10255 or HLV39_RS12705 or HLV39_RS12825 or HLV39_RS08605

29954. MNXR101242_c14
   MNXM5 + MNXM737787 → MNXM1 + MNXM738702 + MNXM2124  (cytosol_14)
   Genes: HLV39_RS00325 or HLV39_RS14005

29955. MNXR188177_c14
   MNXM1 + H2O + MNXM1103553 → MNXM729302 + MNXM1102152  (cytosol_14)
   Genes: none (spontaneous)

29956. MNXR188541_c14
   H2O + MNXM1102152 → MNXM1 + MNXM11 + MNXM1104385  (cytosol_14)
   Genes: HLV39_RS15180

29957. MNXR188149_c14
   H2O + MNXM3 + MNXM37 + MNXM1104385 → 2 MNXM1 + MNXM11 + MNXM728294 + MNXM741173 + MNXM1101285  (cytosol_14)
   Genes: HLV39_RS08025

29958. MNXR145141_c14
   MNXM1 + H2O + MNXM733114 → MNXM729302 + MNXM174  (cytosol_14)
   Genes: HLV39_RS06320

29959. MNXR146739_c14
   H2O + MNXM8 + MNXM174 → MNXM1 + MNXM10 + MNXM1105965  (cytosol_14)
   Genes: HLV39_RS05200 or HLV39_RS05190 or HLV39_RS08710

29960. MNXR148945_c14
   MNXM1 + MNXM10 + MNXM728708 → MNXM8 + MNXM726235  (cytosol_14)
   Genes: HLV39_RS00110 or HLV39_RS02910 or HLV39_RS06845 or HLV39_RS08535 or HLV39_RS09830 or HLV39_RS09880 or HLV39_RS10055 or HLV39_RS10060 or HLV39_RS10155 or HLV39_RS10170 or HLV39_RS10190 or HLV39_RS10345 or HLV39_RS10255 or HLV39_RS12705 or HLV39_RS12825 or HLV39_RS03150

29961. MNXR148953_c14
   MNXM1 + MNXM726235 + MNXM731940 → MNXM13 + MNXM728615 + MNXM740696  (cytosol_14)
   Genes: HLV39_RS00110 or HLV39_RS02910 or HLV39_RS06845 or HLV39_RS08535 or HLV39_RS09830 or HLV39_RS09880 or HLV39_RS10055 or HLV39_RS10060 or HLV39_RS10155 or HLV39_RS10170 or HLV39_RS10190 or HLV39_RS10345 or HLV39_RS10255 or HLV39_RS12705 or HLV39_RS12825 or HLV39_RS03505 or HLV39_RS05725 or HLV39_RS08595

29962. MNXR152663_c14_r
   MNXM1 + MNXM738702 + MNXM728615 → MNXM5 + MNXM728567  (cytosol_14)
   Genes: HLV39_RS00110 or HLV39_RS02910 or HLV39_RS06845 or HLV39_RS08535 or HLV39_RS09830 or HLV39_RS09880 or HLV39_RS10055 or HLV39_RS10060 or HLV39_RS10155 or HLV39_RS10170 or HLV39_RS10190 or HLV39_RS10345 or HLV39_RS10255 or HLV39_RS12705 or HLV39_RS12825 or HLV39_RS08605

29963. MNXR101443_c14
   MNXM5 + MNXM1107192 → MNXM738702 + MNXM13 + MNXM23  (cytosol_14)
   Genes: HLV39_RS14315

29964. MNXR145925_c14
   MNXM1 + MNXM23 + MNXM1024 → MNXM13 + MNXM730606  (cytosol_14)
   Genes: HLV39_RS00065

29965. MNXR145929_c14
   MNXM727276 + MNXM730606 → MNXM1104266 + MNXM1277  (cytosol_14)
   Genes: HLV39_RS00060

29966. MNXR188277_c14
   H2O + MNXM1104266 + MNXM732866 → MNXM1 + MNXM727276 + MNXM730929  (cytosol_14)
   Genes: HLV39_RS08050 or HLV39_RS12880

29967. MNXR158068_c14
   4 MNXM1 + MNXM1105912 → H2O + MNXM1092738  (cytosol_14)
   Genes: HLV39_RS14050

29968. MNXR145290_c14
   MNXM1 + MNXM1455 → H2O + MNXM13 + MNXM730763  (cytosol_14)
   Genes: HLV39_RS00945

29969. MNXR146413_c14
   MNXM737787 + MNXM730763 → H2O + MNXM741553 + MNXM739945  (cytosol_14)
   Genes: HLV39_RS03085 or HLV39_RS03080

29970. MNXR153517_c14_r
   MNXM77 + MNXM739945 → MNXM1106095  (cytosol_14)
   Genes: HLV39_RS06160

29971. MNXR153519_c14
   MNXM1106095 → MNXM77 + MNXM739946  (cytosol_14)
   Genes: HLV39_RS06160

29972. MNXR146574_c14
   MNXM739946 → MNXM77  (cytosol_14)
   Genes: HLV39_RS00180

29973. MNXR103400_c14
   MNXM599 + MNXM77 → 2 H2O + MNXM9 + MNXM555  (cytosol_14)
   Genes: HLV39_RS07915

29974. MNXR188515_c14
   2 MNXM1 + MNXM1104453 + MNXM555 → MNXM11 + MNXM13 + MNXM1108016  (cytosol_14)
   Genes: HLV39_RS04985

29975. MNXR101979_c14
   MNXM1108016 + MNXM1531 → MNXM1 + MNXM274 + MNXM1224  (cytosol_14)
   Genes: HLV39_RS10765

29976. MNXR104116_c14
   H2O + MNXM1224 → MNXM9 + MNXM729592  (cytosol_14)
   Genes: HLV39_RS10770

29977. MNXR102137_c14
   MNXM1 + MNXM9 + MNXM732471 → MNXM741175 + MNXM138  (cytosol_14)
   Genes: HLV39_RS10640

29978. MNXR106966_c14_r
   MNXM40333 + MNXM138 → MNXM3 + MNXM742  (cytosol_14)
   Genes: HLV39_RS10645

29979. MNXR190109_c14
   MNXM3 + MNXM1105935 → MNXM1 + MNXM40333 + MNXM1105999  (cytosol_14)

29980. MNXR190617_c14
   H2O + MNXM1105999 → MNXM26 + MNXM1104065  (cytosol_14)

29981. MNXR188639_c14_r
   MNXM1104065 → MNXM1104944  (cytosol_14)
   Genes: HLV39_RS00185 or HLV39_RS16100

29982. MNXR188639_c14
   MNXM1104944 → MNXM1104065  (cytosol_14)
   Genes: HLV39_RS00185 or HLV39_RS16100

29983. MNXR153672_c14
   MNXM1104266 + MNXM1104944 → MNXM1 + MNXM727276 + MNXM729920  (cytosol_14)
   Genes: HLV39_RS02425

29984. MNXR145320_c14
   MNXM1 + MNXM738702 + MNXM726902 → MNXM5 + MNXM1202  (cytosol_14)
   Genes: HLV39_RS15715

29985. MNXR190908_c14
   MNXM1202 → H2O + MNXM1103447  (cytosol_14)
   Genes: HLV39_RS01230 or HLV39_RS13145

29986. MNXR188589_c14
   MNXM727276 + MNXM8 + MNXM1103447 → MNXM10 + MNXM13 + MNXM1105985  (cytosol_14)
   Genes: HLV39_RS03810

29987. MNXR149066_c14
   MNXM1 + MNXM10 + MNXM728591 → MNXM8 + MNXM728540  (cytosol_14)
   Genes: HLV39_RS00110 or HLV39_RS02910 or HLV39_RS06845 or HLV39_RS08535 or HLV39_RS09830 or HLV39_RS09880 or HLV39_RS10055 or HLV39_RS10060 or HLV39_RS10155 or HLV39_RS10170 or HLV39_RS10190 or HLV39_RS10345 or HLV39_RS10255 or HLV39_RS12705 or HLV39_RS12825 or HLV39_RS03150

29988. MNXR149073_c14
   MNXM1 + MNXM728540 + MNXM731940 → MNXM13 + MNXM728595 + MNXM740696  (cytosol_14)
   Genes: HLV39_RS00110 or HLV39_RS02910 or HLV39_RS06845 or HLV39_RS08535 or HLV39_RS09830 or HLV39_RS09880 or HLV39_RS10055 or HLV39_RS10060 or HLV39_RS10155 or HLV39_RS10170 or HLV39_RS10190 or HLV39_RS10345 or HLV39_RS10255 or HLV39_RS12705 or HLV39_RS12825 or HLV39_RS03505 or HLV39_RS05725 or HLV39_RS08595

29989. MNXR152656_c14
   MNXM1 + MNXM738702 + MNXM728595 → MNXM5 + MNXM728731  (cytosol_14)
   Genes: HLV39_RS00110 or HLV39_RS02910 or HLV39_RS06845 or HLV39_RS08535 or HLV39_RS09830 or HLV39_RS09880 or HLV39_RS10055 or HLV39_RS10060 or HLV39_RS10155 or HLV39_RS10170 or HLV39_RS10190 or HLV39_RS10345 or HLV39_RS10255 or HLV39_RS12705 or HLV39_RS12825 or HLV39_RS08605

29990. MNXR188456_c14
   MNXM5 + MNXM1102150 → MNXM738702 + MNXM511  (cytosol_14)
   Genes: HLV39_RS08455

29991. MNXR188454_c14
   H2O + MNXM511 → MNXM1 + MNXM1102376  (cytosol_14)
   Genes: HLV39_RS08455

29992. MNXR188454_c14_r
   MNXM1 + MNXM1102376 → H2O + MNXM511  (cytosol_14)
   Genes: HLV39_RS08455

29993. MNXR153595_c14
   H2O + MNXM511 → MNXM1 + MNXM1091982  (cytosol_14)
   Genes: HLV39_RS14250

29994. MNXR153621_c14
   MNXM3 + MNXM1091982 → MNXM9 + MNXM40333 + MNXM511  (cytosol_14)
   Genes: HLV39_RS00615

29995. MNXR146314_c14
   MNXM40333 + MNXM741334 → H2O + MNXM729076 + MNXM735047  (cytosol_14)
   Genes: HLV39_RS04530 or HLV39_RS14990 or (HLV39_RS02210 and HLV39_RS02215) or (HLV39_RS00075 and HLV39_RS02210 and HLV39_RS02215) or (HLV39_RS02210 and HLV39_RS02215 and HLV39_RS14990)

29996. MNXR146526_c14
   MNXM1 + MNXM738702 + MNXM729076 → MNXM5 + MNXM741334  (cytosol_14)
   Genes: HLV39_RS00075 or HLV39_RS08140 or (HLV39_RS08140 and HLV39_RS14990)

29997. MNXR145845_c14
   2 H2O + MNXM5 + MNXM733467 → 2 MNXM1 + MNXM738702 + MNXM735198  (cytosol_14)
   Genes: HLV39_RS10335

29998. MNXR188301_c14
   23 MNXM1 + 16 MNXM738702 + MNXM1104266 + 8 MNXM1106093 → 7 H2O + 16 MNXM5 + MNXM236 + 9 MNXM727276 + 8 MNXM13  (cytosol_14)
   Genes: HLV39_RS11770

29999. MNXR153511_c14
   8 H2O + MNXM3 + MNXM236 + 9 MNXM727276 + 8 MNXM8 + 8 MNXM1105936 → 8 MNXM1 + MNXM11 + MNXM728294 + 9 MNXM1104266 + 8 MNXM10 + 8 MNXM1105762  (cytosol_14)
   Genes: HLV39_RS12780

30000. MNXR149056_c14
   MNXM1 + MNXM10 + MNXM728716 → MNXM8 + MNXM728621  (cytosol_14)
   Genes: HLV39_RS00110 or HLV39_RS02910 or HLV39_RS06845 or HLV39_RS08535 or HLV39_RS09830 or HLV39_RS09880 or HLV39_RS10055 or HLV39_RS10060 or HLV39_RS10155 or HLV39_RS10170 or HLV39_RS10190 or HLV39_RS10345 or HLV39_RS10255 or HLV39_RS12705 or HLV39_RS12825 or HLV39_RS03150

30001. MNXR149063_c14
   MNXM1 + MNXM728621 + MNXM731940 → MNXM13 + MNXM728611 + MNXM740696  (cytosol_14)
   Genes: HLV39_RS00110 or HLV39_RS02910 or HLV39_RS06845 or HLV39_RS08535 or HLV39_RS09830 or HLV39_RS09880 or HLV39_RS10055 or HLV39_RS10060 or HLV39_RS10155 or HLV39_RS10170 or HLV39_RS10190 or HLV39_RS10345 or HLV39_RS10255 or HLV39_RS12705 or HLV39_RS12825 or HLV39_RS03505 or HLV39_RS05725 or HLV39_RS08595

30002. MNXR152680_c14_r
   MNXM1 + MNXM738702 + MNXM728611 → MNXM5 + MNXM725897  (cytosol_14)
   Genes: HLV39_RS00110 or HLV39_RS02910 or HLV39_RS06845 or HLV39_RS08535 or HLV39_RS09830 or HLV39_RS09880 or HLV39_RS10055 or HLV39_RS10060 or HLV39_RS10155 or HLV39_RS10170 or HLV39_RS10190 or HLV39_RS10345 or HLV39_RS10255 or HLV39_RS12705 or HLV39_RS12825 or HLV39_RS08605

30003. MNXR145913_c14
   MNXM5 + MNXM739346 → MNXM1 + MNXM738702 + MNXM740871  (cytosol_14)
   Genes: HLV39_RS03140

30004. MNXR100915_c14
   22 MNXM1 + 15 MNXM738702 + MNXM1104266 + 8 MNXM1106093 → 7 H2O + 15 MNXM5 + MNXM1107708 + 9 MNXM727276 + 8 MNXM13  (cytosol_14)
   Genes: HLV39_RS11770

30005. MNXR151340_c14
   MNXM3 + MNXM1107708 + MNXM727276 → MNXM11 + MNXM728294 + MNXM1105956  (cytosol_14)
   Genes: HLV39_RS02910 or HLV39_RS09880 or HLV39_RS10055

30006. MNXR180668_c14
   H2O + MNXM1105956 → MNXM1 + MNXM1107708 + MNXM727276  (cytosol_14)
   Genes: HLV39_RS01170

30007. MNXR99246_c14
   8 H2O + MNXM3 + MNXM1107708 + 9 MNXM727276 + 8 MNXM8 + 7 MNXM1105936 → 8 MNXM1 + MNXM11 + MNXM728294 + 9 MNXM1104266 + 8 MNXM10 + 7 MNXM1105762  (cytosol_14)
   Genes: HLV39_RS12780

30008. MNXR149075_c14
   MNXM1 + MNXM10 + MNXM733433 → MNXM8 + MNXM728618  (cytosol_14)
   Genes: HLV39_RS00110 or HLV39_RS02910 or HLV39_RS06845 or HLV39_RS08535 or HLV39_RS09830 or HLV39_RS09880 or HLV39_RS10055 or HLV39_RS10060 or HLV39_RS10155 or HLV39_RS10170 or HLV39_RS10190 or HLV39_RS10345 or HLV39_RS10255 or HLV39_RS12705 or HLV39_RS12825 or HLV39_RS03150

30009. MNXR149081_c14
   MNXM1 + MNXM728618 + MNXM731940 → MNXM13 + MNXM728599 + MNXM740696  (cytosol_14)
   Genes: HLV39_RS00110 or HLV39_RS02910 or HLV39_RS06845 or HLV39_RS08535 or HLV39_RS09830 or HLV39_RS09880 or HLV39_RS10055 or HLV39_RS10060 or HLV39_RS10155 or HLV39_RS10170 or HLV39_RS10190 or HLV39_RS10345 or HLV39_RS10255 or HLV39_RS12705 or HLV39_RS12825 or HLV39_RS03505 or HLV39_RS05725 or HLV39_RS08595

30010. MNXR152659_c14_r
   MNXM1 + MNXM738702 + MNXM728599 → MNXM5 + MNXM733306  (cytosol_14)
   Genes: HLV39_RS00110 or HLV39_RS02910 or HLV39_RS06845 or HLV39_RS08535 or HLV39_RS09830 or HLV39_RS09880 or HLV39_RS10055 or HLV39_RS10060 or HLV39_RS10155 or HLV39_RS10170 or HLV39_RS10190 or HLV39_RS10345 or HLV39_RS10255 or HLV39_RS12705 or HLV39_RS12825 or HLV39_RS08605

30011. MNXR105368_c14
   2 H2O + MNXM5 + MNXM848 → MNXM1 + MNXM738702 + MNXM733010  (cytosol_14)
   Genes: HLV39_RS06690

30012. MNXR188305_c14
   17 MNXM1 + 12 MNXM738702 + MNXM1104266 + 6 MNXM1106093 → 5 H2O + 12 MNXM5 + MNXM314 + 7 MNXM727276 + 6 MNXM13  (cytosol_14)
   Genes: HLV39_RS11770

30013. MNXR99245_c14
   6 H2O + MNXM3 + MNXM314 + 7 MNXM727276 + 6 MNXM8 + 6 MNXM1105936 → 6 MNXM1 + MNXM11 + MNXM728294 + 7 MNXM1104266 + 6 MNXM10 + 6 MNXM1105762  (cytosol_14)
   Genes: HLV39_RS12780

30014. MNXR149092_c14
   MNXM1 + MNXM10 + MNXM728711 → MNXM8 + MNXM728536  (cytosol_14)
   Genes: HLV39_RS00110 or HLV39_RS02910 or HLV39_RS06845 or HLV39_RS08535 or HLV39_RS09830 or HLV39_RS09880 or HLV39_RS10055 or HLV39_RS10060 or HLV39_RS10155 or HLV39_RS10170 or HLV39_RS10190 or HLV39_RS10345 or HLV39_RS10255 or HLV39_RS12705 or HLV39_RS12825 or HLV39_RS03150

30015. MNXR150904_c14
   MNXM1 + MNXM727276 + MNXM728536 → MNXM1106160 + MNXM740696  (cytosol_14)
   Genes: HLV39_RS08610

30016. MNXR136208_c14
   MNXM1106160 + MNXM732966 → MNXM727276 + MNXM731669  (cytosol_14)
   Genes: HLV39_RS12615

30017. MNXR152737_c14
   MNXM727276 + MNXM1104699 → MNXM1104266 + MNXM1104300  (cytosol_14)
   Genes: HLV39_RS04230

30018. MNXR100923_c14
   19 MNXM1 + 13 MNXM738702 + MNXM1104266 + 7 MNXM1106093 → 6 H2O + 13 MNXM5 + 8 MNXM727276 + 7 MNXM13 + MNXM1107900  (cytosol_14)
   Genes: HLV39_RS11770

30019. MNXR191012_c14
   MNXM3 + MNXM727276 + MNXM1107900 → MNXM11 + MNXM728294 + MNXM1106135  (cytosol_14)
   Genes: HLV39_RS02910 or HLV39_RS09880 or HLV39_RS10055

30020. MNXR190846_c14
   MNXM1106135 → MNXM1104633  (cytosol_14)
   Genes: HLV39_RS04235 or HLV39_RS14050

30021. MNXR190846_c14_r
   MNXM1104633 → MNXM1106135  (cytosol_14)
   Genes: HLV39_RS04235 or HLV39_RS14050

30022. MNXR151192_c14
   H2O + MNXM1106135 → MNXM1 + MNXM727276 + MNXM1107900  (cytosol_14)
   Genes: HLV39_RS01170 or HLV39_RS05500

30023. MNXR99247_c14
   7 H2O + MNXM3 + 8 MNXM727276 + 7 MNXM8 + 6 MNXM1105936 + MNXM1107900 → 7 MNXM1 + MNXM11 + MNXM728294 + 8 MNXM1104266 + 7 MNXM10 + 6 MNXM1105762  (cytosol_14)
   Genes: HLV39_RS12780

30024. MNXR135020_c14
   MNXM1 + MNXM10 + MNXM12236 → MNXM8 + MNXM89812  (cytosol_14)
   Genes: HLV39_RS05075 and HLV39_RS06865 and HLV39_RS06875 or HLV39_RS08900 or HLV39_RS08860 or HLV39_RS08865 and HLV39_RS08890 and HLV39_RS08895 or HLV39_RS11030 and HLV39_RS08905 and HLV39_RS08910 and HLV39_RS08855 and HLV39_RS08885 and HLV39_RS11025 or HLV39_RS14850

30025. MNXR152946_c14
   H2O + MNXM8 + MNXM473 → 2 MNXM1 + MNXM10 + MNXM737265  (cytosol_14)
   Genes: HLV39_RS00495 or HLV39_RS05430 or HLV39_RS06610

30026. MNXR147290_c14
   MNXM1 + MNXM10 + MNXM162559 → MNXM8 + MNXM729096  (cytosol_14)
   Genes: HLV39_RS03150

30027. MNXR95744_c14
   H2O + MNXM8 + MNXM518 → 2 MNXM1 + MNXM10 + MNXM383  (cytosol_14)
   Genes: HLV39_RS00420 or HLV39_RS00495 or HLV39_RS06605

30028. MNXR144432_c14
   MNXM1 + MNXM10 + MNXM723089 → MNXM8 + MNXM13204  (cytosol_14)
   Genes: HLV39_RS05075 and HLV39_RS06865 and HLV39_RS06875 or HLV39_RS08900 or HLV39_RS08860 or HLV39_RS08865 or HLV39_RS08880 and HLV39_RS08890 and HLV39_RS08895 or HLV39_RS11030 and HLV39_RS08905 and HLV39_RS08910 and HLV39_RS08855 and HLV39_RS08885 and HLV39_RS10990 or HLV39_RS09935 or HLV39_RS11025

30029. MNXR152585_c14
   2 MNXM731953 + MNXM13204 → 2 MNXM1 + 2 MNXM731962 + MNXM723089  (cytosol_14)
   Genes: HLV39_RS12915 or HLV39_RS12925 and HLV39_RS12920

30030. MNXR189688_c14
   20 MNXM1 + 14 MNXM738702 + MNXM1104266 + 7 MNXM1106093 → 6 H2O + 14 MNXM5 + MNXM108 + 8 MNXM727276 + 7 MNXM13  (cytosol_14)
   Genes: HLV39_RS11770

30031. MNXR135717_c14
   MNXM3 + MNXM108 + MNXM740696 → 2 MNXM1 + MNXM11 + MNXM728294 + MNXM728537  (cytosol_14)
   Genes: HLV39_RS02495

30032. MNXR100935_c14
   MNXM1 + MNXM1170 → MNXM13 + MNXM1238  (cytosol_14)

30033. MNXR105224_c14
   MNXM1238 → MNXM901  (cytosol_14)

30034. MNXR103434_c14
   MNXM901 → MNXM186  (cytosol_14)

30035. MNXR160833_c14
   MNXM9 + MNXM186 → H2O + MNXM280 + MNXM739945  (cytosol_14)
   Genes: HLV39_RS01235

30036. MNXR95269_c14_r
   MNXM40333 + MNXM280 → MNXM3 + MNXM26  (cytosol_14)
   Genes: HLV39_RS04295 or HLV39_RS11555

30037. MNXR95269_c14
   MNXM3 + MNXM26 → MNXM40333 + MNXM280  (cytosol_14)
   Genes: HLV39_RS04295 or HLV39_RS11555

30038. MNXR188714_c14_r
   MNXM727276 + MNXM280 → MNXM9 + MNXM1104266  (cytosol_14)
   Genes: HLV39_RS04300

30039. MNXR188337_c14
   H2O + MNXM1104266 + MNXM69 → MNXM1 + MNXM727276 + MNXM1107192  (cytosol_14)
   Genes: HLV39_RS08460

30040. MNXR192646_c14
   MNXM1105936 + MNXM1107192 → MNXM1105762 + MNXM46  (cytosol_14)
   Genes: HLV39_RS00460

30041. MNXR154232_c14_r
   MNXM1105762 + MNXM1093833 → 2 MNXM1 + MNXM1105936 + MNXM1093834  (cytosol_14)
   Genes: HLV39_RS01875 or HLV39_RS07255

30042. MNXR155463_c14
   H2O + MNXM1105936 + MNXM1552 → MNXM1105762 + MNXM729302 + MNXM1037  (cytosol_14)
   Genes: HLV39_RS01420

30043. MNXR154233_c14_r
   MNXM1105762 + MNXM1094012 → 2 MNXM1 + MNXM1105936 + MNXM1094013  (cytosol_14)
   Genes: HLV39_RS01875 or HLV39_RS07255

30044. MNXR155465_c14
   H2O + MNXM1105936 + MNXM1275 → MNXM1105762 + MNXM729302 + MNXM276  (cytosol_14)
   Genes: HLV39_RS01420

30045. MNXR154234_c14_r
   MNXM1105762 + MNXM1094014 → 2 MNXM1 + MNXM1105936 + MNXM1094015  (cytosol_14)
   Genes: HLV39_RS01875 or HLV39_RS07255

30046. MNXR155466_c14
   H2O + MNXM1105936 + MNXM1148 → MNXM1714 + MNXM1105762 + MNXM729302  (cytosol_14)
   Genes: HLV39_RS01420

30047. MNXR154235_c14_r
   MNXM1105762 + MNXM1093996 → 2 MNXM1 + MNXM1105936 + MNXM1093997  (cytosol_14)
   Genes: HLV39_RS01875 or HLV39_RS07255

30048. MNXR155468_c14
   H2O + MNXM1105936 + MNXM694 → MNXM1105762 + MNXM729302 + MNXM392  (cytosol_14)
   Genes: HLV39_RS01420

30049. MNXR154236_c14_r
   MNXM1105762 + MNXM1094000 → 2 MNXM1 + MNXM1105936 + MNXM1094001  (cytosol_14)
   Genes: HLV39_RS01875 or HLV39_RS07255

30050. MNXR155839_c14
   H2O + MNXM1105936 + MNXM1104802 → MNXM1105762 + MNXM729302 + MNXM916  (cytosol_14)
   Genes: HLV39_RS01420

30051. MNXR154237_c14_r
   MNXM1105762 + MNXM1094025 → 2 MNXM1 + MNXM1105936 + MNXM1094026  (cytosol_14)
   Genes: HLV39_RS01875 or HLV39_RS07255

30052. MNXR190147_c14
   MNXM1105936 + MNXM1104531 → MNXM1105762 + MNXM1104781  (cytosol_14)
   Genes: HLV39_RS00635

30053. MNXR151688_c14
   H2O + MNXM1104781 → MNXM726149  (cytosol_14)
   Genes: HLV39_RS04235 or HLV39_RS09980 or HLV39_RS10095 or HLV39_RS11610 and HLV39_RS10280

30054. MNXR151623_c14
   H2O + MNXM726149 → MNXM1 + MNXM727276 + MNXM1105919  (cytosol_14)
   Genes: HLV39_RS01390 or HLV39_RS14055

30055. MNXR145204_c14
   MNXM8 + MNXM1105919 → MNXM1 + MNXM10 + MNXM305  (cytosol_14)
   Genes: HLV39_RS14060

30056. MNXR133773_c14
   MNXM1 + MNXM10 + MNXM740100 → MNXM8 + MNXM376  (cytosol_14)
   Genes: HLV39_RS14850

30057. MNXR95749_c14
   H2O + MNXM8 + MNXM75 → 2 MNXM1 + MNXM10 + MNXM26  (cytosol_14)
   Genes: HLV39_RS00420 or HLV39_RS00495 or HLV39_RS05430 or HLV39_RS06605 or HLV39_RS12500 or HLV39_RS13930

30058. MNXR150064_c14
   MNXM1 + MNXM10 + MNXM728719 → MNXM8 + MNXM6439  (cytosol_14)
   Genes: HLV39_RS03150

30059. MNXR150166_c14
   H2O + MNXM6439 → MNXM1 + MNXM236 + MNXM740696  (cytosol_14)

30060. MNXR114376_c14
   MNXM1 + MNXM1107192 → MNXM13 + MNXM731835  (cytosol_14)
   Genes: HLV39_RS15825

30061. MNXR101040_c14
   MNXM8 + MNXM731835 → MNXM1 + MNXM10 + MNXM23  (cytosol_14)
   Genes: HLV39_RS04045

30062. MNXR111568_c14
   MNXM1 + MNXM10 + MNXM1884 → MNXM8 + MNXM1983  (cytosol_14)
   Genes: HLV39_RS14060

30063. MNXR111568_c14_r
   MNXM8 + MNXM1983 → MNXM1 + MNXM10 + MNXM1884  (cytosol_14)
   Genes: HLV39_RS14060

30064. MNXR135777_c14
   MNXM1 + MNXM10 + MNXM5959 → MNXM8 + MNXM5679  (cytosol_14)
   Genes: HLV39_RS03150

30065. MNXR135712_c14
   MNXM1 + MNXM731940 + MNXM5679 → MNXM13 + MNXM740696 + MNXM6838  (cytosol_14)
   Genes: HLV39_RS05725 or HLV39_RS08595

30066. MNXR94945_c14
   MNXM1 + MNXM738702 + MNXM6838 → MNXM5 + MNXM5390  (cytosol_14)
   Genes: HLV39_RS08605

30067. MNXR94880_c14
   MNXM5390 → H2O + MNXM5960  (cytosol_14)
   Genes: HLV39_RS05730 or HLV39_RS11975

30068. MNXR135779_c14
   MNXM1 + MNXM10 + MNXM5960 → MNXM8 + MNXM1469  (cytosol_14)
   Genes: HLV39_RS03150

30069. MNXR135713_c14
   MNXM1 + MNXM731940 + MNXM1469 → MNXM13 + MNXM740696 + MNXM6839  (cytosol_14)
   Genes: HLV39_RS05725 or HLV39_RS08595

30070. MNXR94947_c14
   MNXM1 + MNXM738702 + MNXM6839 → MNXM5 + MNXM6556  (cytosol_14)
   Genes: HLV39_RS08605

30071. MNXR101798_c14
   H2O + MNXM5 → MNXM9 + MNXM8  (cytosol_14)
   Genes: HLV39_RS05110

30072. MNXR95752_c14
   H2O + MNXM8 + MNXM2212 → 2 MNXM1 + MNXM10 + MNXM29  (cytosol_14)
   Genes: HLV39_RS05430 or HLV39_RS13930

30073. MNXR135781_c14
   MNXM1 + MNXM10 + MNXM728711 → MNXM8 + MNXM728537  (cytosol_14)
   Genes: HLV39_RS03150

30074. MNXR135714_c14
   MNXM1 + MNXM731940 + MNXM728537 → MNXM13 + MNXM740696 + MNXM3491  (cytosol_14)
   Genes: HLV39_RS05725 or HLV39_RS08595

30075. MNXR152668_c14
   MNXM1 + MNXM738702 + MNXM3491 → MNXM5 + MNXM735183  (cytosol_14)
   Genes: HLV39_RS08605

30076. MNXR106403_c14
   MNXM5 + MNXM39 → MNXM738702 + MNXM13  (cytosol_14)
   Genes: HLV39_RS11025

30077. MNXR159749_c14
   H2O + MNXM738702 → MNXM1093419  (cytosol_14)
   Genes: none (spontaneous)

30078. MNXR159752_c14
   MNXM1093419 → MNXM1093420  (cytosol_14)
   Genes: HLV39_RS07155

30079. MNXR159752_c14_r
   MNXM1093420 → MNXM1093419  (cytosol_14)
   Genes: HLV39_RS07155

30080. MNXR101891_c14
   MNXM1 + MNXM738702 + MNXM232 → MNXM5 + MNXM191  (cytosol_14)
   Genes: HLV39_RS02140 or HLV39_RS15135

30081. MNXR106443_c14
   H2O + MNXM5 + MNXM770 → 2 MNXM1 + MNXM738702 + MNXM20  (cytosol_14)
   Genes: HLV39_RS00420 or HLV39_RS00495 or HLV39_RS01365 or HLV39_RS05430 or HLV39_RS06605 or HLV39_RS08530 or HLV39_RS12500 or HLV39_RS13475 or HLV39_RS13930 or HLV39_RS14040

30082. MNXR188377_c14
   MNXM1 + MNXM1106093 → MNXM1104266 + MNXM13  (cytosol_14)
   Genes: HLV39_RS08515

30083. MNXR188714_c14
   MNXM9 + MNXM1104266 → MNXM727276 + MNXM280  (cytosol_14)
   Genes: HLV39_RS04300

30084. MNXR190505_c14
   MNXM727276 + MNXM1104713 → MNXM1104266 + MNXM1104283  (cytosol_14)
   Genes: HLV39_RS04230

30085. MNXR188139_c14
   MNXM1104266 + MNXM29 → MNXM727276 + MNXM114087  (cytosol_14)
   Genes: HLV39_RS07245

30086. MNXR188139_c14_r
   MNXM727276 + MNXM114087 → MNXM1104266 + MNXM29  (cytosol_14)
   Genes: HLV39_RS07245

30087. MNXR188826_c14
   MNXM1104266 + MNXM737787 → MNXM727276 + MNXM418  (cytosol_14)
   Genes: HLV39_RS04360 or HLV39_RS15195

30088. MNXR152862_c14
   MNXM418 + MNXM741486 → MNXM26 + MNXM732923  (cytosol_14)

30089. MNXR190571_c14
   MNXM3 + MNXM727276 + MNXM26 → MNXM11 + MNXM728294 + MNXM1104266  (cytosol_14)
   Genes: HLV39_RS09890 or HLV39_RS11160 or HLV39_RS12835 or HLV39_RS13840

30090. MNXR108502_c14
   MNXM1 + MNXM1104266 + MNXM733969 → MNXM26 + MNXM725881  (cytosol_14)
   Genes: HLV39_RS00420 or HLV39_RS00495 or HLV39_RS01365 or HLV39_RS05430 or HLV39_RS06605 or HLV39_RS08530 or HLV39_RS12500 or HLV39_RS13475 or HLV39_RS13930 or HLV39_RS14040

30091. MNXR188880_c14
   MNXM1104774 + MNXM26 → MNXM25 + MNXM1104266  (cytosol_14)
   Genes: HLV39_RS01900

30092. MNXR108580_c14
   MNXM1 + MNXM1104266 + MNXM1101251 → MNXM26 + MNXM3159  (cytosol_14)
   Genes: HLV39_RS00420 or HLV39_RS00495 or HLV39_RS01365 or HLV39_RS05430 or HLV39_RS06605 or HLV39_RS08530 or HLV39_RS12500 or HLV39_RS13475 or HLV39_RS13930 or HLV39_RS14040

30093. MNXR106436_c14
   MNXM3 + MNXM727276 + MNXM26 → MNXM9 + MNXM1104266 + MNXM40333  (cytosol_14)
   Genes: HLV39_RS11665

30094. MNXR109645_c14
   MNXM1 + MNXM1104266 + MNXM728199 → MNXM26 + MNXM1104673  (cytosol_14)
   Genes: HLV39_RS00420 or HLV39_RS00495 or HLV39_RS01365 or HLV39_RS05430 or HLV39_RS06605 or HLV39_RS08530 or HLV39_RS12500 or HLV39_RS13475 or HLV39_RS13930 or HLV39_RS14040

30095. MNXR189818_c14_r
   MNXM1105762 + MNXM1104673 → MNXM1105936 + MNXM1106156  (cytosol_14)
   Genes: HLV39_RS14040

30096. MNXR192664_c14
   MNXM1105936 + MNXM66 → MNXM1105762 + MNXM77  (cytosol_14)
   Genes: HLV39_RS03400

30097. MNXR154238_c14_r
   MNXM1105762 + MNXM1093698 → 2 MNXM1 + MNXM1105936 + MNXM1093699  (cytosol_14)
   Genes: HLV39_RS01875 or HLV39_RS07255

30098. MNXR192634_c14
   MNXM1105936 + MNXM1104535 → MNXM1105762 + MNXM1104459  (cytosol_14)
   Genes: HLV39_RS12795

30099. MNXR195395_c14
   MNXM3 + MNXM60 + MNXM1104459 → MNXM1 + MNXM9 + MNXM40333 + MNXM1137668  (cytosol_14)
   Genes: (HLV39_RS07030 and HLV39_RS12800) or (HLV39_RS12800 and HLV39_RS12810)

30100. MNXR195397_c14
   H2O + MNXM1137668 → MNXM1104235  (cytosol_14)
   Genes: HLV39_RS12805

30101. MNXR145225_c14
   MNXM1104235 → MNXM1104266 + MNXM729595  (cytosol_14)
   Genes: HLV39_RS12815

30102. MNXR110695_c14
   MNXM1104266 + MNXM840 → MNXM1 + MNXM727276 + MNXM2023  (cytosol_14)

30103. MNXR101425_c14
   MNXM1 + H2O + MNXM3509 → MNXM729302 + MNXM386  (cytosol_14)
   Genes: HLV39_RS07995 or HLV39_RS09850

30104. MNXR146568_c14_r
   MNXM386 + MNXM1108138 → MNXM9 + MNXM420  (cytosol_14)

30105. MNXR104885_c14
   MNXM3 + MNXM420 → MNXM1 + MNXM40333 + MNXM257  (cytosol_14)

30106. MNXR101447_c14
   MNXM1 + MNXM1168 → H2O + MNXM606  (cytosol_14)

30107. MNXR97525_c14
   MNXM1 + MNXM738702 + MNXM606 → H2O + MNXM5 + MNXM132  (cytosol_14)
   Genes: HLV39_RS04740 or HLV39_RS14140

30108. MNXR100796_c14_r
   MNXM132 → MNXM83  (cytosol_14)

30109. MNXR195387_c14
   MNXM1 + 8 MNXM83 + MNXM1103344 → 8 MNXM11 + MNXM1137672  (cytosol_14)
   Genes: HLV39_RS12010

30110. MNXR146667_c14
   H2O + MNXM1137672 → MNXM1 + MNXM9 + MNXM733031  (cytosol_14)
   Genes: HLV39_RS01355

30111. MNXR110693_c14
   MNXM1 + MNXM244 → MNXM13 + MNXM75  (cytosol_14)

30112. MNXR102421_c14_r
   MNXM75 + MNXM256 → MNXM1705  (cytosol_14)

30113. MNXR102421_c14
   MNXM1705 → MNXM75 + MNXM256  (cytosol_14)

30114. MNXR102428_c14
   MNXM1 + MNXM23 + MNXM256 → MNXM13 + MNXM1705  (cytosol_14)
   Genes: HLV39_RS00065 and HLV39_RS06575 or HLV39_RS12760 or HLV39_RS15705 and HLV39_RS06570 or HLV39_RS15710

30115. MNXR151559_c14
   MNXM159 + MNXM1705 → MNXM726902 + MNXM256  (cytosol_14)
   Genes: HLV39_RS12760 or HLV39_RS15705 and HLV39_RS15710

30116. MNXR105310_c14
   MNXM1 + MNXM20 + MNXM256 → MNXM13 + MNXM3480  (cytosol_14)
   Genes: HLV39_RS04185

30117. MNXR146793_c14
   MNXM1024 + MNXM3480 → MNXM256 + MNXM735017  (cytosol_14)
   Genes: HLV39_RS04185

30118. MNXR110598_c14
   MNXM256 + MNXM186 → MNXM739946 + MNXM1108350  (cytosol_14)
   Genes: HLV39_RS06145

30119. MNXR110599_c14
   MNXM736417 + MNXM1108350 → MNXM256 + MNXM460  (cytosol_14)
   Genes: HLV39_RS06145

30120. MNXR143595_c14
   MNXM256 + MNXM733314 → MNXM1104056 + MNXM1108350  (cytosol_14)
   Genes: HLV39_RS06145

30121. MNXR143581_c14
   MNXM1104056 + MNXM5511 → MNXM733314 + MNXM5412  (cytosol_14)
   Genes: HLV39_RS06145

30122. MNXR143581_c14_r
   MNXM733314 + MNXM5412 → MNXM1104056 + MNXM5511  (cytosol_14)
   Genes: HLV39_RS06145

30123. MNXR189820_c14_r
   MNXM1104056 → MNXM1103205  (cytosol_14)
   Genes: HLV39_RS16100 or HLV39_RS14920

30124. MNXR190816_c14_r
   MNXM1104056 + MNXM761 → H2O + MNXM1103302  (cytosol_14)
   Genes: HLV39_RS01380

30125. MNXR136255_c14_r
   MNXM1103302 + MNXM11392 → MNXM66 + MNXM8379  (cytosol_14)
   Genes: HLV39_RS03995

30126. MNXR99859_c14
   MNXM89949 + MNXM66 → MNXM740692 + MNXM91047  (cytosol_14)
   Genes: HLV39_RS08600 or HLV39_RS13810

30127. MNXR145554_c14
   MNXM740692 + MNXM1106093 → MNXM727276 + MNXM731937  (cytosol_14)
   Genes: HLV39_RS12635 or (HLV39_RS08600 and HLV39_RS08610)

30128. MNXR190501_c14
   MNXM727276 + MNXM1104685 → MNXM1104266 + MNXM1093479  (cytosol_14)
   Genes: HLV39_RS04230

30129. MNXR190994_c14
   H2O + MNXM1093479 → MNXM1 + MNXM727276 + MNXM750  (cytosol_14)
   Genes: HLV39_RS01170

30130. MNXR101892_c14
   MNXM1 + MNXM738702 + MNXM509 → MNXM5 + MNXM223  (cytosol_14)
   Genes: HLV39_RS05175

30131. MNXR106544_c14
   MNXM5 + MNXM727276 + MNXM69 → MNXM738702 + MNXM618  (cytosol_14)
   Genes: HLV39_RS00035

30132. MNXR106544_c14_r
   MNXM738702 + MNXM618 → MNXM5 + MNXM727276 + MNXM69  (cytosol_14)
   Genes: HLV39_RS00035

30133. MNXR106650_c14
   MNXM5 + MNXM727276 + MNXM244 → MNXM738702 + MNXM1104266 + MNXM13  (cytosol_14)
   Genes: HLV39_RS05430 or HLV39_RS13475 or HLV39_RS14040

30134. MNXR134854_c14
   MNXM1104266 + MNXM10883 → MNXM1106093 + MNXM304  (cytosol_14)
   Genes: HLV39_RS03090 and HLV39_RS05155 and HLV39_RS07030 or HLV39_RS10070

30135. MNXR145557_c14
   MNXM1106093 + MNXM740696 → MNXM727276 + MNXM731940  (cytosol_14)
   Genes: HLV39_RS00110 or HLV39_RS02910 or HLV39_RS06845 or HLV39_RS08535 or HLV39_RS09830 or HLV39_RS09880 or HLV39_RS10055 or HLV39_RS10060 or HLV39_RS10155 or HLV39_RS10170 or HLV39_RS10190 or HLV39_RS10345 or HLV39_RS10255 or HLV39_RS12705 or HLV39_RS12825 or HLV39_RS08610

30136. MNXR190498_c14
   MNXM727276 + MNXM1093448 → MNXM1104266 + MNXM1103616  (cytosol_14)
   Genes: HLV39_RS04230

30137. MNXR188245_c14_r
   MNXM26 + MNXM1103616 → MNXM1104266 + MNXM1653  (cytosol_14)
   Genes: HLV39_RS01900

30138. MNXR145335_c14
   MNXM1104266 + MNXM729261 → MNXM727276 + MNXM1105946  (cytosol_14)
   Genes: HLV39_RS04230 or HLV39_RS05650 or HLV39_RS10110 or HLV39_RS09930 or HLV39_RS09985 or HLV39_RS10090 or HLV39_RS10300 or HLV39_RS11605 or HLV39_RS12770 or HLV39_RS12785 and HLV39_RS09560

30139. MNXR145335_c14_r
   MNXM727276 + MNXM1105946 → MNXM1104266 + MNXM729261  (cytosol_14)
   Genes: HLV39_RS04230 or HLV39_RS05650 or HLV39_RS10110 or HLV39_RS09930 or HLV39_RS09985 or HLV39_RS10090 or HLV39_RS10300 or HLV39_RS11605 or HLV39_RS12770 or HLV39_RS12785 and HLV39_RS09560

30140. MNXR152741_c14
   MNXM1104266 + MNXM738259 → MNXM1106093 + MNXM96075  (cytosol_14)
   Genes: HLV39_RS03090 and HLV39_RS05155 and HLV39_RS07030 or HLV39_RS10070

30141. MNXR106663_c14_r
   MNXM1 + MNXM738702 + MNXM1106093 → MNXM5 + MNXM727276 + MNXM244  (cytosol_14)
   Genes: HLV39_RS05430 or HLV39_RS13475 or HLV39_RS14040

30142. MNXR188441_c14
   MNXM727276 + MNXM8 + MNXM244 → MNXM1104266 + MNXM10 + MNXM13  (cytosol_14)
   Genes: HLV39_RS14040

30143. MNXR135783_c14
   MNXM1 + MNXM10 + MNXM5961 → MNXM8 + MNXM162372  (cytosol_14)
   Genes: HLV39_RS03150

30144. MNXR135715_c14
   MNXM1 + MNXM731940 + MNXM162372 → MNXM13 + MNXM740696 + MNXM6840  (cytosol_14)
   Genes: HLV39_RS05725 or HLV39_RS08595

30145. MNXR94949_c14
   MNXM1 + MNXM738702 + MNXM6840 → MNXM5 + MNXM6557  (cytosol_14)
   Genes: HLV39_RS08605

30146. MNXR106663_c14
   MNXM5 + MNXM727276 + MNXM244 → MNXM1 + MNXM738702 + MNXM1106093  (cytosol_14)
   Genes: HLV39_RS05430 or HLV39_RS13475 or HLV39_RS14040

30147. MNXR95841_c14
   MNXM1 + MNXM3 + MNXM355 → MNXM11 + MNXM8  (cytosol_14)
   Genes: HLV39_RS13170

30148. MNXR192678_c14
   H2O + MNXM8 + MNXM1105058 → 2 MNXM1 + MNXM10 + MNXM1572  (cytosol_14)
   Genes: HLV39_RS05430 or HLV39_RS13930

30149. MNXR135787_c14
   MNXM1 + MNXM10 + MNXM5958 → MNXM8 + MNXM728703  (cytosol_14)
   Genes: HLV39_RS03150

30150. MNXR135729_c14
   MNXM728703 + MNXM732146 → MNXM90511 + MNXM740696  (cytosol_14)
   Genes: HLV39_RS12615

30151. MNXR135718_c14
   MNXM3 + MNXM740696 + MNXM900 → 2 MNXM1 + MNXM11 + MNXM728294 + MNXM162372  (cytosol_14)
   Genes: HLV39_RS02495 or HLV39_RS08600

30152. MNXR135727_c14
   MNXM91047 + MNXM162372 → MNXM90510 + MNXM740696  (cytosol_14)
   Genes: HLV39_RS12615

30153. MNXR151314_c14
   MNXM3 + MNXM750 + MNXM740696 → MNXM1 + MNXM11 + MNXM728294 + MNXM728540  (cytosol_14)
   Genes: HLV39_RS02495

30154. MNXR102097_c14
   MNXM1 + MNXM46 → MNXM13 + MNXM23  (cytosol_14)
   Genes: HLV39_RS08385 or (HLV39_RS04835 and HLV39_RS04830)

30155. PDYXPT c14
   MNXM23 + MNXM548 → MNXM1105732 + MNXM311  (cytosol_14)
   Genes: HLV39_RS11800

30156. MNXR95699_c14
   MNXM1105732 + MNXM161 → MNXM23 + MNXM366  (cytosol_14)
   Genes: HLV39_RS14250

30157. MNXR103140_c14
   H2O + MNXM3 + MNXM23 → 2 MNXM1 + MNXM728294 + MNXM9 + MNXM73  (cytosol_14)
   Genes: HLV39_RS08685

30158. MNXR102180_c14
   MNXM1 + MNXM1602 → MNXM13 + MNXM404  (cytosol_14)
   Genes: none (spontaneous)

30159. MNXR191848_c14
   MNXM404 + MNXM76 → MNXM1106762 + MNXM153  (cytosol_14)
   Genes: HLV39_RS13855

30160. MNXR191131_c14_r
   2 MNXM1106762 → H2O + MNXM729832  (cytosol_14)
   Genes: HLV39_RS04940 or HLV39_RS12580

30161. MNXR191131_c14
   H2O + MNXM729832 → 2 MNXM1106762  (cytosol_14)
   Genes: HLV39_RS04940 or HLV39_RS12580

30162. MNXR191937_c14_r
   MNXM1106762 + MNXM730221 → MNXM741664 + MNXM404  (cytosol_14)
   Genes: HLV39_RS13855

30163. MNXR188585_c14
   MNXM727276 + MNXM8 + MNXM404 → MNXM10 + MNXM13 + MNXM1104535  (cytosol_14)
   Genes: HLV39_RS03810 or HLV39_RS04175 and HLV39_RS06575 or HLV39_RS06570

30164. MNXR145759_c14
   MNXM1 + MNXM10 + MNXM731831 → MNXM8 + MNXM5319  (cytosol_14)
   Genes: HLV39_RS05075 and HLV39_RS06865 and HLV39_RS06875 or HLV39_RS08900 or HLV39_RS08860 or HLV39_RS08865 and HLV39_RS08890 and HLV39_RS08895 or HLV39_RS11030 and HLV39_RS08905 and HLV39_RS08910 and HLV39_RS08855 and HLV39_RS08885 and HLV39_RS11025

30165. MNXR96232_c14
   MNXM8 + MNXM1104965 → MNXM1 + MNXM10 + MNXM729595  (cytosol_14)
   Genes: HLV39_RS03930 or HLV39_RS10180

30166. MNXR111836_c14
   MNXM1 + MNXM10 + MNXM2968 → MNXM8 + MNXM10616  (cytosol_14)
   Genes: HLV39_RS02575 or HLV39_RS10545